A KEGG organism pathway
Organism: Clostridium sp. BNL1100 (Prokaryotes > Bacteria > Clostridia > Clostridium)
Genes are placed on KEGG's reference pathway by orthology. The organism may not use every step.

Reaction sequence 1:
1) Acetyl-CoA <=> Acetyl phosphate. Acetyl-CoA + Orthophosphate <=> CoA + Acetyl phosphate (R00230, EC 2.3.1.8). Catalysed by phosphate acetyltransferase: Clo1100_2542.
2) Acetyl phosphate <=> Acetate. ATP + Acetate <=> ADP + Acetyl phosphate (R00315, EC 2.7.2.1). Catalysed by acetate kinase: Clo1100_2541.

Reaction sequence 2 (genes listed for only part of it):
1) CO2 => CO. CO + H2O + 2 Oxidized ferredoxin <=> CO2 + 2 Reduced ferredoxin + 2 H+ (R07157, EC 1.2.7.4). Catalysed by anaerobic carbon-monoxide dehydrogenase iron sulfur subunit: Clo1100_0798; anaerobic carbon-monoxide dehydrogenase catalytic subunit: Clo1100_1430, Clo1100_3687.
2) From the substrate of step 1: CO2 => Formate. Reaction R00134 or R12754. No gene is listed for this step.
3) Formate + Tetrahydrofolate => 10-Formyltetrahydrofolate. Tetrahydrofolate + Formate + ATP <=> ADP + Orthophosphate + 10-Formyltetrahydrofolate (R00943, EC 6.3.4.3). Catalysed by formate--tetrahydrofolate ligase: Clo1100_0021.
4) 10-Formyltetrahydrofolate => 5,10-Methenyltetrahydrofolate. 5,10-Methenyltetrahydrofolate + H2O <=> 10-Formyltetrahydrofolate + H+ (R01655, EC 3.5.4.9). Catalysed by methylenetetrahydrofolate dehydrogenase (NADP+) / methenyltetrahydrofolate cyclohydrolase: Clo1100_1667.
5) 5,10-Methenyltetrahydrofolate => 5,10-Methylenetetrahydrofolate. 5,10-Methylenetetrahydrofolate + NADP+ <=> 5,10-Methenyltetrahydrofolate + NADPH (R01220, EC 1.5.1.5). Catalysed by methylenetetrahydrofolate dehydrogenase (NADP+) / methenyltetrahydrofolate cyclohydrolase: Clo1100_1667.
6) 5,10-Methylenetetrahydrofolate => 5-Methyltetrahydrofolate. 5-Methyltetrahydrofolate + NAD+ <=> 5,10-Methylenetetrahydrofolate + NADH + H+ (R07168, EC 1.5.1.54). Catalysed by methylenetetrahydrofolate reductase (NADH): Clo1100_0575.
7) CO + 5-Methyltetrahydrofolate => Tetrahydrofolate + Acetyl-CoA. 5-Methyltetrahydrofolate + Co(I) corrinoid protein + H+ <=> Methyl-Co(III) corrinoid protein + Tetrahydrofolate (R02289, EC 2.1.1.258). Catalysed by 5-methyltetrahydrofolate corrinoid/iron sulfur protein methyltransferase: Clo1100_0739. Then: Acetyl-CoA + Co(I) corrinoid protein + H+ <=> CO + Methyl-Co(III) corrinoid protein + CoA (R08433). No gene is listed for this reaction. Alternatively: Tetrahydrofolate + Acetyl-CoA <=> 5-Methyltetrahydrofolate + CoA + CO (R10243, EC 2.1.1.258). Catalysed by 5-methyltetrahydrofolate corrinoid/iron sulfur protein methyltransferase: Clo1100_0739.

Further reactions:
Fumarate <=> (S)-Malate. (S)-Malate <=> Fumarate + H2O (R01082, EC 4.2.1.2). Catalysed by fumarate hydratase subunit alpha: Clo1100_0817; fumarate hydratase subunit beta: Clo1100_0818.
Acetyl-CoA => Pyruvate. 2 Reduced ferredoxin + Acetyl-CoA + CO2 + 2 H+ <=> 2 Oxidized ferredoxin + Pyruvate + CoA (R01196, EC 1.2.7.1, 1.2.7.11). Catalysed by pyruvate ferredoxin oxidoreductase alpha subunit: Clo1100_4034; pyruvate ferredoxin oxidoreductase beta subunit: Clo1100_4033; pyruvate ferredoxin oxidoreductase delta subunit: Clo1100_4035; pyruvate ferredoxin oxidoreductase gamma subunit: Clo1100_4036; 2-oxoglutarate/2-oxoacid ferredoxin oxidoreductase subunit alpha: Clo1100_1589; 2-oxoglutarate/2-oxoacid ferredoxin oxidoreductase subunit beta: Clo1100_1590; pyruvate-ferredoxin/flavodoxin oxidoreductase: Clo1100_0018, Clo1100_2895.
Acetyl-CoA => Pyruvate. Pyruvate + CoA + Oxidized flavodoxin <=> Acetyl-CoA + CO2 + Reduced flavodoxin (R10866, EC 1.2.8.1). Catalysed by pyruvate-ferredoxin/flavodoxin oxidoreductase: Clo1100_0018, Clo1100_2895.
Succinyl-CoA => 2-Oxoglutarate. 2 Reduced ferredoxin + Succinyl-CoA + CO2 + 2 H+ <=> 2 Oxidized ferredoxin + 2-Oxoglutarate + CoA (R01197, EC 1.2.7.11, 1.2.7.3). Catalysed by 2-oxoglutarate/2-oxoacid ferredoxin oxidoreductase subunit alpha: Clo1100_1589; 2-oxoglutarate/2-oxoacid ferredoxin oxidoreductase subunit beta: Clo1100_1590; 2-oxoglutarate ferredoxin oxidoreductase subunit delta: Clo1100_1588; 2-oxoglutarate ferredoxin oxidoreductase subunit gamma: Clo1100_1591.
2-Oxoglutarate => Isocitrate. Isocitrate + NADP+ <=> 2-Oxoglutarate + CO2 + NADPH + H+ (R00267, EC 1.1.1.42). Catalysed by isocitrate dehydrogenase: Clo1100_0631.
Isocitrate => cis-Aconitate. Isocitrate <=> cis-Aconitate + H2O (R01900, EC 4.2.1.3). Catalysed by aconitate hydratase: Clo1100_2582.
cis-Aconitate => Citrate. Citrate <=> cis-Aconitate + H2O (R01325, EC 4.2.1.3). Catalysed by aconitate hydratase: Clo1100_2582.
Acetate => Acetyl-CoA. ATP + Acetate + CoA <=> AMP + Diphosphate + Acetyl-CoA (R00235, EC 6.2.1.1). Catalysed by acetyl-CoA synthetase: Clo1100_1244, Clo1100_1491.

This pathway is Carbon fixation pathways in prokaryotes - Clostridium sp. BNL1100.
KEGG pathway clb00720
Class: Metabolism > Energy metabolism

Carbon fixation is an important pathway for autotrophs living in various environments. Plants and cyanobacteria fix CO2 as organic compounds using solar energy mainly by the reductive pentose phosphate cycle (also called Calvin cycle, Calvin-Benson cycle, or Calvin-Benson-Bassham cycle). There are, at least, five additional carbon fixation pathways known to exist in autotrophic bacteria and archaea, which differ in reducing compounds, energy source, and oxygen sensitivity of enzymes. (i) The reductive citric acid cycle (Arnon-Buchanan cycle) is found in microaerophiles and anaerobes, such as green sulfur bacteria. In one complete turn of this cycle, four molecules of CO2 are fixed by the enzymes that are sensitive to oxygen, resulting in the production of one molecule of oxaloacetate, which is itself an intermediate of the cycle. (ii) The reductive acetyl-CoA pathway (Wood-Ljungdahl pathway) is found in strictly anaerobic bacteria and archaea (Proteobacteria, Planctomycetes, Spirochaetes, and Euryarchaeota), some of which are methane-forming. A bifunctional enzyme, carbon monoxide dehydrogenase/acetyl-CoA synthase, catalyzes the reactions from CO2 to CO and from CO2 to a methyl group, and then to generate acetyl-CoA. (iii) The 3-hydroxypropionate bicycle is found in some green non-sulphur bacteria of the family Chloroflexaceae. In one complete turn of this bicycle, three molecules of bicarbonate are converted into one molecule of pyruvate. In addition, this bicycle provides the secondary benefit of useful intermediates for biosynthesis: acetyl-CoA, glyoxylate, and succinyl-CoA. (iv) The hydroxypropionate-hydroxybutyrate cycle is found in aerobic Crenarchaeota, Acidianus, Metallosphaera, and Sulfolobales. Some of the intermediates and the carboxylation reactions are the same as in the 3-hydroxypropionate bicycle. One complete turn of this cycle generates two molecules of acetyl-CoA, one of which is reutilized in the the cycle and the other is removed for cell material biosynthesis. (v) The dicarboxylate-hydroxybutyrate cycle was named after its intermediates: succinate (a kind of dicarboxylate) and hydroxybutyrate. This cycle has been found only in Ignicoccus hospitals, a strictly anaerobic hyperthermophilic archaea. Recent genome study suggests that this cycle may exist in Desulfurococcales (to which Ignicoccus belongs) and Thermoproteales (a taxon close to the origin of archaea). The first half of the cycle, from acetyl-CoA to succinate-CoA, corresponds to the reductive citric acid cycle and the latter half of the cycle, from succinate-CoA to two molecules of acetyl-CoA, corresponds to the hydroxypropionate-hydroxybutyrate cycle.

Modules complete in this genome:
Phosphate acetyltransferase-acetate kinase pathway, acetyl-CoA => acetate (M00579)
